One subsystem of model_1 (rafaefarrukh/BSc_Thesis), a genome-scale metabolic model of an organism or community that the file does not name: 17 reactions and 18 genes.
The model file names no subsystems; reactions are grouped by the subsystem or pathway that their identifiers have in BiGG, VMH, KEGG or MetaCyc, so a group may be only a fragment of its pathway.

1. Aldehyde dehydrogenase  propanal  NAD
   H2O + NAD+ + Propanal => 2 H+ + NADH + Propionate (n-C3:0)  (cytosol)
   Genes: BHNFPM_00526 or BHNFPM_01082
   MetaNetX MNXR95751

2. Aldehyde dehydrogenase  aminoacetaldehyde  NAD
   Aminoacetaldehyde C2H5NO + H2O + NAD+ => Glycine + 2 H+ + NADH  (cytosol)
   Genes: BHNFPM_00526 or BHNFPM_01082
   MetaNetX MNXR95752

3. Aldehyde dehydrogenase  hexanal  NAD, EC 1.2.1.3, 1.2.1.36, 1.2.1.48, 1.2.1.5
   H2O + Hexanal + NAD+ => 2 H+ + Hexanoate (n-C6:0) + NADH  (cytosol)
   Genes: BHNFPM_00526 or BHNFPM_01082
   MetaNetX MNXR95758

4. Arabinose reductase, EC 1.1.1.2, 1.1.1.21
   L-Arabinose + H+ + NADPH <=> L Arabinitol + NADP+  (cytosol)
   Genes: BHNFPM_01170 or BHNFPM_01568
   MetaNetX MNXR95911

5. Beta glucosidase  cellobiose, EC 3.2.1.21, 3.2.1.74
   Cellobiose + H2O => 2 D-Glucose  (extracellular space)
   Genes: BHNFPM_04316 or BHNFPM_04421
   KEGG R00306, R06104; MetaNetX MNXR96241

6. Beta glucosidase  methyl alpha D glucoside, EC 3.2.1.21
   H2O + Alpha Methyl D glucoside => D-Glucose + Methanol  (extracellular space)
   Genes: BHNFPM_04316
   MetaNetX MNXR142673

7. Beta glucosidase, EC 3.2.1.21
   H2O + Beta Methylglucoside => D-Glucose + Methanol  (extracellular space)
   Genes: BHNFPM_04316
   MetaNetX MNXR96248

8. FORAMD, EC 3.5.1.49
   Formamide + H2O => Formate + Ammonium  (cytosol)
   Rhea 21948, 21949; KEGG R00524; MetaNetX MNXR99615

9. Glyoxalate carboligase, EC 4.1.1.47
   2 Glyoxylate + H+ => 2 Hydroxy 3 oxopropanoate + CO2  (cytosol)
   Genes: BHNFPM_03990
   Rhea 10136, 10137; KEGG R00013; MetaNetX MNXR100303

10. 2 hydroxy 3 oxopropionate reductase  NAD, EC 1.1.1.60
   (R)-Glycerate + NAD+ <=> 2 Hydroxy 3 oxopropanoate + H+ + NADH  (cytosol)
   Genes: BHNFPM_02453
   Rhea 18845, 18846; KEGG R01745; MetaNetX MNXR100682

11. Gluconokinase, EC 2.7.1.12
   ATP + D Gluconate <=> 6-Phospho-D-gluconate + ADP + H+  (cytosol)
   Genes: BHNFPM_00578
   Rhea 19433, 19434; KEGG R01737; MetaNetX MNXR100390

12. Inositol catabolic reactions  lumped
   2-Inosose + ATP => ADP + Dihydroxyacetone phosphate + 2 H+ + Malonate semialdehyde  (cytosol)
   Genes: BHNFPM_00278 and BHNFPM_00280 and BHNFPM_04163
   MetaNetX MNXR100843

13. Methyl cis aconitase
   2-Methylcitrate <=> Methylisocitrate  (cytosol)
   MetaNetX MNXR95385

14. B phosphoglucomutase, EC 5.4.2.6
   Beta D glucose 6 phosphate <=> Beta D Glucose 1 phosphate  (cytosol)
   Genes: BHNFPM_04236
   Rhea 20113, 20114; KEGG R02728; MetaNetX MNXR102549

15. Salicin 6 phosphate glucohydrolase, EC 3.2.1.86
   H2O + Salicin 6-phosphate => 2 Hydroxymethyl phenol + D-Glucose 6-phosphate  (cytosol)
   Genes: BHNFPM_01420
   MetaNetX MNXR95104

16. Succinate dehydrogenase
   FADH2 [cytosol] + 2 H+ [extracellular space] + Menaquinone 7 [cytosol] => FAD [cytosol] + 2 H+ [cytosol] + Menaquinol 7 [cytosol]
   Genes: BHNFPM_03157 and BHNFPM_03158 and BHNFPM_03159
   MetaNetX MNXR104631

17. Tartrate decarboxylase, EC 4.1.1.73
   H+ + L-tartrate => CO2 + (R)-Glycerate  (cytosol)
   Genes: BHNFPM_03950
   Rhea 13317, 13318; KEGG R01751; MetaNetX MNXR104719

Subsystem: Carbohydrates and related molecules